Pantothenate and CoA biosynthesis in Lacticaseibacillus rhamnosus
Subsystem of Lactobacillus rhamnosus strain Lrh39 (Tjmoutinho/Lactobacillus), a genome-scale metabolic model of Lacticaseibacillus rhamnosus. It holds 10 reactions and 6 genes.
The model file names no subsystems; reactions are grouped by the subsystem or pathway that their identifiers have in BiGG, VMH, KEGG or MetaCyc, so a group may be only a fragment of its pathway.

- CoA + apo-ACP <=> Adenosine 3-5-bisphosphate + ACP in the cytosol. CoA:apo-[acyl-carrier-protein] pantetheinephosphotransferase (EC 2.7.8.-, 2.7.8.7), encoded by 47715_._278_._peg_._3122.
- ATP + PAN <=> ADP + H+ + 4-phosphopantothenate in the cytosol. ATP:pantothenate 4'-phosphotransferase (EC 2.7.1.33), encoded by 47715_._278_._peg_._2213 or 47715_._278_._peg_._2213.
- CTP + L-Cysteine + 4-phosphopantothenate => PPi + CMP + 2 H+ + (R)-4'-Phosphopantothenoyl-L-cysteine in the cytosol. (R)-4'-Phosphopantothenate:L-cysteine ligase (EC 6.3.2.5), encoded by 47715_._278_._peg_._853.
- ATP + N-Pantothenoylcysteine <=> ADP + H+ + (R)-4'-Phosphopantothenoyl-L-cysteine in the cytosol. ATP:pantothenate 4'-phosphotransferase (EC 2.7.1.33), encoded by 47715_._278_._peg_._2213.
- H+ + (R)-4'-Phosphopantothenoyl-L-cysteine => CO2 + Phosphopantetheine in the cytosol. N-[(R)-4'-Phosphopantothenoyl]-L-cysteine carboxy-lyase (EC 4.1.1.36), encoded by 47715_._278_._peg_._853 and 47715_._278_._peg_._853.
- ATP + Phosphopantetheine <=> PPi + Dephospho-CoA in the cytosol. ATP:pantetheine-4'-phosphate adenylyltransferase (EC 2.7.7.3), encoded by 47715_._278_._peg_._1260.
- ATP + Dephospho-CoA => ADP + CoA + H+ in the cytosol. ATP:dephospho-CoA 3'-phosphotransferase (EC 2.7.1.24), encoded by 47715_._278_._peg_._2312.
- ATP + Pantetheine <=> ADP + H+ + Phosphopantetheine in the cytosol. ATP:pantothenate 4'-phosphotransferase (EC 2.7.1.33, 2.7.1.34), encoded by 47715_._278_._peg_._2213.
- ATP + L-Cysteine + 4-phosphopantothenate => PPi + AMP + 2 H+ + (R)-4'-Phosphopantothenoyl-L-cysteine in the cytosol. (R)-4'-Phosphopantothenate:L-cysteine ligase (EC 6.3.2.5, 6.3.2.51), encoded by 47715_._278_._peg_._853.
- H2O + 3-Methyl-2-oxobutanoate + 5-10-Methylenetetrahydrofolate <=> Tetrahydrofolate + 2-Dehydropantoate in the cytosol. 5,10-Methylenetetrahydrofolate:3-methyl-2-oxobutanoate hydroxymethyltransferase (EC 2.1.2.11), encoded by 47715_._278_._peg_._2358.